model_bp1 (SystemsBioinformatics/pub-data): C5-Branched dibasic acid metabolism
Organism: an organism or community that the file does not name
6 reactions and 16 genes.

reaction | equation | compartment | EC | gene rule | PMID
008947: R00994 (2-Oxobutanoate+CO2+NADH+H+<=>D-erythro-3-Methylmalate+NAD+) | 2-Oxobutanoate + CO2 + H+ + NADH <=> D-erythro-3-Methylmalate + NAD+ | C 00001 | - | BP1483 | -
000917: R03696 (L-threo-3-Methylaspartate<=>Mesaconate+Ammonia) | L-threo-3-Methylaspartate <=> Ammonia + Mesaconate | C 00001 | - | BP0806 or BP3177 | -
003367: R05076 (L-erythro-3-Methylmalyl-CoA<=>2-Methylfumaryl-CoA+H2O) | L-erythro-3-Methylmalyl-CoA <=> H2O + 2-Methylfumaryl-CoA | C 00001 | - | BP0436 | -
002923: R00226 ((S)-2-Acetolactate+CO2<=>2Pyruvate) | CO2 + (S)-2-Acetolactate <=> 2 Pyruvate | C 00001 | - | BP0784 or BP1538 or BP0860 or BP3453 or BP0790 or BP1860 | -
001656: R02243 (cis-Aconitate<=>Itaconate+CO2) | cis-Aconitate <=> CO2 + Itaconate | C 00001 | - | BP3179 or BP1589 or BP0030 or BP0882 | -
000029: R02404 (ATP+Itaconate+CoA<=>ADP+Orthophosphate+Itaconyl-CoA) | CoA + ATP + Itaconate <=> ADP + Orthophosphate + Itaconyl-CoA | C 00001 | - | BP2540 or BP2541 | -